One subsystem of Model Exported from COBRA Toolbox (emilpaulitz/PCM), a genome-scale metabolic model of an organism or community that the file does not name: 4 reactions and 7 genes.

1. S-adenosyl-L-methionine:2-methyl-6-phytyl-1,4-benzoquinol C3-methyltransferase, EC 2.1.1.295
   S-Adenosylmethionine + 2-Methyl-6-phytylquinol ⇌ Adenosylhomocysteine + H+, proton + 2,3-Dimethyl-5-phytylquinol  (chloroplast)
   Genes: EPI10_007408 or EPI10_016827 or EPI10_020908 or EPI10_025210 or lcl_SMMG02000003.1_prot_KAA3480485.1_1881

2. gamma-tocopherol lyase (decyclizing), EC 5.5.1.24
   2,3-Dimethyl-5-phytylquinol ⇌ gamma-Tocopherol  (chloroplast)
   Genes: EPI10_014034

3. delta-tocopherol lyase (decyclizing), EC 5.5.1.24
   2-Methyl-6-phytylquinol ⇌ delta-Tocopherol  (chloroplast)
   Genes: EPI10_014034

4. 4-hydroxyphenylpyruvate:oxygen oxidoreductase (hydroxylating,decarboxylating); 1.13.11.27
   O2, oxygen + 3-(4-Hydroxyphenyl)pyruvate → CO2, carbon dioxide + Homogentisate  (chloroplast)
   Genes: AT1G06570

Genes: EPI10_007408, EPI10_016827, EPI10_020908, EPI10_025210, lcl_SMMG02000003.1_prot_KAA3480485.1_1881, EPI10_014034, AT1G06570

Subsystem: MetaCyc:vitamin E biosynthesis (tocopherols)